SRR22360833_bin.1 (ParkinsonLab/Chicken_microbiome): cyanide degradation
Organism: an organism or community that the file does not name
3 reactions and 1 gene.

reaction | equation | compartment | EC | gene rule | PMID
Cysteine hydrogen-sulfide-lyase (adding HCN) | HCN + Cysteine ⇌ H+ + H2S + L-3-Cyanoalanine | cytosol | 4.4.1.9 | k141_101126_1445_519 | -
L-cysteine hydrogen-sulfide-lyase (adding HCN) | L-Cysteine + HCN → H+ + H2S + L-3-Cyanoalanine | cytosol | 4.4.1.9 | k141_101126_1445_519 | -
Cysteine hydrogen-sulfide-lyase (adding HCN) | HCN + D-Cysteine → H+ + H2S + L-3-Cyanoalanine | cytosol | 4.4.1.9 | k141_101126_1445_519 | -